One subsystem of AGORA2 Escherichia coli KTE51, a genome-scale metabolic model of Escherichia coli KTE51, version 2.01: 21 reactions and 14 genes.

reaction | equation | compartment | EC | gene rule | PMID
adenosylcobinamide amidohydrolase | adenosyl-cobyric acid + 1-Aminopropan-2-ol <-> Adenosyl cobinamide + H2O | cytosol | 3.5.1.90 | WP_001300506.1 | -
Adenosyl cobinamide kinase | Adenosyl cobinamide + ATP -> Adenosyl cobinamide phosphate + ADP + H+ | cytosol | 2.7.1.156 | A1SA_RS03205 or (A1SA_RS13850 or WP_000951855.1) | -
Adenosyl cobinamide phosphate guanyltransferase | Adenosyl cobinamide phosphate + GTP + H+ -> Adenosine-GDP-cobinamide + Diphosphate | cytosol | 2.7.1.156 | 1182658.3.2927_35.peg | -
Adenosylcobalamin 5-phosphate synthase | Adenosine-GDP-cobinamide + N1-(alpha-D-ribosyl)-5,6-dimethylbenzimidazole -> Adenosylcobalamin + GMP + H+ | cytosol | 3.1.3.73 | 1182658.3.2926_37.peg | -
cob(I)alamin adenosyltransferase | ATP + Cob(I)alamin + H+ <-> Adenosylcobalamin + triphosphate(5-) | cytosol | 2.5.1.17 | - | -
Cobinamide adenyltransferase | ATP + Cobinamide + H+ <-> Adenosyl cobinamide + triphosphate(5-) | cytosol | 2.5.1.17 | A1SA_RS06605 | -
Adenosyl cobinamide kinase (GTP) | Adenosyl cobinamide + GTP -> Adenosyl cobinamide phosphate + GDP + H+ | cytosol | 2.7.1.156 | A1SA_RS03205 or (WP_000951855.1 or A1SA_RS13850) | -
adenosylcobinamide-phosphate synthase | adenosyl-cobyric acid + 1-Aminopropan-2-ol + ATP -> Adenosyl cobinamide + ADP + H+ + phosphate | cytosol | 6.3.1.10 | 1182658.3.1887.peg | -
adenosylcobinamide-phosphate synthase | adenosyl-cobyric acid + D-1-Aminopropan-2-ol O-phosphate + ATP -> Adenosyl cobinamide phosphate + ADP + H+ + phosphate | cytosol | 6.3.1.10 | 1182658.3.1887.peg | -
precorrin-4 C11-methyltransferase | S-Adenosyl-L-methionine + cobalt-precorrin 4 -> S-Adenosyl-L-homocysteine + cobalt-precorrin 5 + H+ | cytosol | 2.1.1.133 | - | -
S adenosyl L methionine precorrin 1 C methyltransferase | S-Adenosyl-L-methionine + Precorrin 1 <-> S-Adenosyl-L-homocysteine + dihydrosirohydrochlorin | cytosol | - | A1SA_RS19580 | -
S adenosyl L methionine uroporphyrinogen III C methyltransferase | S-Adenosyl-L-methionine + Uroporphyrinogen III <-> S-Adenosyl-L-homocysteine + H+ + Precorrin 1 | cytosol | - | A1SA_RS19580 | -
sirohydrochlorin dehydrogenase (NAD) | dihydrosirohydrochlorin + NAD+ -> H+ + NADH + sirohydrochlorin | cytosol | 1.3.1.76, 2.1.1.107 | 1182658.3.4474_1.peg or 1182658.3.4474_1.peg | -
sirohydrochlorin ferrochelatase | Fe2+ + sirohydrochlorin -> 3 H+ + Siroheme | cytosol | 2.1.1.107, 1.3.1.76, 4.99.1.4 | A1SA_RS19580 | -
precorrin-5 C1-methyltransferase | S-Adenosyl-L-methionine + cobalt-precorrin 5 + H2O -> Acetaldehyde + S-Adenosyl-L-homocysteine + cobalt-precorrin 6 + H+ | cytosol | 2.1.1.- | - | -
Oxygen Independent coproporphyrinogen-III oxidase | 2 S-Adenosyl-L-methionine + Coproporphyrinogen III -> 2 CO2 + 2 5-Deoxyadenosine + 2 L-methionine + Protoporphyrinogen IX | cytosol | 1.3.99.22 | A1SA_RS17110 | -
protoporphyrinogen oxidase (anaerobic) | 3 Fumarate + Protoporphyrinogen IX -> Protoporphyrin + 3 Succinate | cytosol | 1.3.3.4 | A1SA_RS17180 | -
cob(II)yrinic acid a,c-diamide reductase | 2 Cob(II)yrinate a,c diamide + NADH -> 2 Cob(I)yrinate a,c diamide + H+ + NAD+ | cytosol | 1.16.8.1 | - | -
cob(I)yrinic acid a,c-diamide adenosyltransferase | ATP + Cob(I)yrinate a,c diamide + H+ -> Adenosyl cobyrinate diamide + triphosphate(5-) | cytosol | 2.5.1.17 | 1182658.3.2198_31.peg | -
L threonine kinase | ATP + L-threonine -> ADP + H+ + L-Threonine O-3-phosphate | cytosol | 2.7.1.177 | - | -
alpha-ribazole 5-phosphate phosphatase | N1-(5-Phospho-alpha-D-ribosyl)-5,6-dimethylbenzimidazole + H2O -> phosphate + N1-(alpha-D-ribosyl)-5,6-dimethylbenzimidazole | cytosol | 3.1.3.- | A1SA_RS11135 | -

Subsystem: Vitamin B12 metabolism